Pathway: Biosynthesis of cofactors - Bilophila wadsworthia
KEGG pathway bws01240
Organism: Bilophila wadsworthia (Prokaryotes > Bacteria > Thermodesulfobacteriota > Bilophila)
Genes are placed on KEGG's reference pathway by orthology. The organism may not use every step.
Only part of this genome's gene assignments is listed here.
Class: Pathway map

Reactions
  5-Aminolevulinate => Porphobilinogen. 2 5-Aminolevulinate <=> Porphobilinogen + 2 H2O (R00036, EC 4.2.1.24). Catalysed by porphobilinogen synthase: WCP94_002375.
  Malonyl-[acp] methyl ester => 3-Ketoglutaryl-[acp] methyl ester. Malonyl-[acp] methyl ester + Malonyl-[acyl-carrier protein] <=> 3-Ketoglutaryl-[acp] methyl ester + CO2 + Acyl-carrier protein (R10115, EC 2.3.1.179). Catalysed by 3-oxoacyl-[acyl-carrier-protein] synthase II: WCP94_002503.
  3-Ketoglutaryl-[acp] methyl ester => 3-Hydroxyglutaryl-[acp] methyl ester. 3-Ketoglutaryl-[acp] methyl ester + NADPH + H+ <=> 3-Hydroxyglutaryl-[acp] methyl ester + NADP+ (R10116, EC 1.1.1.100). Catalysed by 3-oxoacyl-[acyl-carrier protein] reductase: WCP94_004456.
  Glutaryl-[acp] methyl ester => 3-Ketopimeloyl-[acp] methyl ester. Glutaryl-[acp] methyl ester + Malonyl-[acyl-carrier protein] <=> 3-Ketopimeloyl-[acp] methyl ester + CO2 + Acyl-carrier protein (R10119, EC 2.3.1.179). Catalysed by 3-oxoacyl-[acyl-carrier-protein] synthase II: WCP94_002503.
  3-Ketopimeloyl-[acp] methyl ester => 3-Hydroxypimeloyl-[acp] methyl ester. 3-Ketopimeloyl-[acp] methyl ester + NADPH + H+ <=> 3-Hydroxypimeloyl-[acp] methyl ester + NADP+ (R10120, EC 1.1.1.100). Catalysed by 3-oxoacyl-[acyl-carrier protein] reductase: WCP94_004456.
  L-Tyrosine => Iminoglycine. L-Tyrosine + S-Adenosyl-L-methionine + Reduced acceptor <=> Iminoglycine + 4-Cresol + 5'-Deoxyadenosine + L-Methionine + Acceptor (R10246, EC 4.1.99.19). Catalysed by 2-iminoacetate synthase: WCP94_003874.
  Adenosine-GDP-cobinamide + alpha-Ribazole => Cobamide coenzyme. Cobamide coenzyme + GMP <=> Adenosine-GDP-cobinamide + alpha-Ribazole (R05223, EC 2.7.8.26). Catalysed by adenosylcobinamide-GDP ribazoletransferase: WCP94_000444.
  Quinolinate => Nicotinate D-ribonucleotide. Nicotinate D-ribonucleotide + Diphosphate + CO2 <=> Quinolinate + 5-Phospho-alpha-D-ribose 1-diphosphate (R03348, EC 2.4.2.19). Catalysed by nicotinate-nucleotide pyrophosphorylase (carboxylating): WCP94_002489.
  3-Methyl-2-oxobutanoic acid => 2-Dehydropantoate. 5,10-Methylenetetrahydrofolate + 3-Methyl-2-oxobutanoic acid + H2O <=> Tetrahydrofolate + 2-Dehydropantoate (R01226, EC 2.1.2.11). Catalysed by 3-methyl-2-oxobutanoate hydroxymethyltransferase: WCP94_001088.
  L-Glutamine => Carbamoyl phosphate. 2 ATP + L-Glutamine + HCO3- + H2O <=> 2 ADP + Orthophosphate + L-Glutamate + Carbamoyl phosphate (R00575, EC 6.3.5.5). Catalysed by carbamoyl-phosphate synthase large subunit: WCP94_004359.
  Pimeloyl-[acyl-carrier protein] => 8-Amino-7-oxononanoate. Pimeloyl-[acyl-carrier protein] + L-Alanine <=> 8-Amino-7-oxononanoate + Acyl-carrier protein + CO2 (R10124, EC 2.3.1.47). Catalysed by 8-amino-7-oxononanoate synthase: WCP94_003027.
  Pimeloyl-CoA => 8-Amino-7-oxononanoate. Pimeloyl-CoA + L-Alanine <=> 8-Amino-7-oxononanoate + CoA + CO2 (R03210, EC 2.3.1.47). Catalysed by 8-amino-7-oxononanoate synthase: WCP94_003027.
  L-Valine <=> 3-Methyl-2-oxobutanoic acid. L-Valine + 2-Oxoglutarate <=> 3-Methyl-2-oxobutanoic acid + L-Glutamate (R01214, EC 2.6.1.42). Catalysed by branched-chain amino acid aminotransferase: WCP94_001281, WCP94_001807.
  Tetrahydrofolate => 5,10-Methylenetetrahydrofolate. 5,10-Methylenetetrahydrofolate + Glycine + H2O <=> Tetrahydrofolate + L-Serine (R00945, EC 2.1.2.1). Catalysed by glycine hydroxymethyltransferase: WCP94_002502.
  D-Ribose 5-phosphate + D-Glyceraldehyde 3-phosphate + L-Glutamine => Pyridoxal phosphate. D-Ribose 5-phosphate + D-Glyceraldehyde 3-phosphate + L-Glutamine <=> Pyridoxal phosphate + L-Glutamate + 3 H2O + Orthophosphate (R10089, EC 4.3.3.6). Catalysed by pyridoxal 5'-phosphate synthase pdxS subunit: WCP94_004334.
  Enzyme N6-(dihydrolipoyl)lysine <=> Enzyme N6-(lipoyl)lysine. Enzyme N6-(dihydrolipoyl)lysine + NAD+ <=> Enzyme N6-(lipoyl)lysine + NADH + H+ (R07618, EC 1.8.1.4). Catalysed by dihydrolipoyl dehydrogenase: WCP94_001099.
  Pyridoxal <=> Pyridoxal phosphate. ATP + Pyridoxal <=> ADP + Pyridoxal phosphate (R00174, EC 2.7.1.35). Catalysed by pyridoxine kinase: WCP94_000638.
  Pyridoxine <=> Pyridoxine phosphate. ATP + Pyridoxine <=> ADP + Pyridoxine phosphate (R01909, EC 2.7.1.35). Catalysed by pyridoxine kinase: WCP94_000638.
